Fructose and mannose metabolism in Saccharomyces cerevisiae S288C
Subsystem of The Consensus Genome-Scale Metabolic Model of Yeast (hongzhonglu/digital_cell_course), a genome-scale metabolic model of Saccharomyces cerevisiae S288C. It holds 5 reactions and 5 genes.

reaction | equation | compartment | EC | gene rule | PMID
mannose-1-phosphate guanylyltransferase | D-mannose 1-phosphate + GTP + H+ → diphosphate + GDP-alpha-D-mannose | cytoplasm | 2.7.7.13 | PSA1 [YDL055C] | -
phosphomannomutase | D-mannose 1-phosphate ⇌ D-mannose 6-phosphate | cytoplasm | 5.4.2.8 | SEC53 [YFL045C] | -
mannose-6-phosphate isomerase | D-mannose 6-phosphate ⇌ D-fructose 6-phosphate | cytoplasm | 5.3.1.8 | PMI40 [YER003C] | -
6-phosphofructo-2-kinase | ATP + D-fructose 6-phosphate → ADP + beta-D-fructose 2,6-bisphosphate + H+ | cytoplasm | 2.7.1.105 | PFK26 [YIL107C] or PFK27 [YOL136C] | -
fructose-1-phosphate kinase | ATP + D-fructose 1-phosphate → ADP + D-fructose 1,6-bisphosphate + H+ | cytoplasm | - | - | -

Genes: PFK26, PFK27, PSA1, PMI40, SEC53